Cardiolipin Biosynthesis CL(14:1(9Z)/15:1(11Z)/15:1(11Z)/16:0) (PW010813)

Organism: Saccharomyces cerevisiae S288C
Source: YMDB

Proteins
Probable 1-acyl-sn-glycerol-3-phosphate acyltransferase (SLC1, YDL052C, P33333); Glycerol-3-phosphate O-acyltransferase 1 (GPT1, YBL011W, P32784); Glycerol-3-phosphate O-acyltransferase 2 (GPT2, YKR067W, P36148); Lysophospholipid acyltransferase (ALE1, YOR175C, Q08548); CDP-diacylglycerol--glycerol-3-phosphate 3-phosphatidyltransferase (PGS1, YCL004W, P25578); Phosphatidate cytidylyltransferase (CDS1, YBR029C, P38221); Cardiolipin synthase (CRD1, YDL142C, Q07560); Lipase 5 (TGL5, YOR081C, Q12043); Lipase 4 (TGL4, YKR089C, P36165); Phosphatidylglycerophosphatase GEP4, mitochondrial (GEP4, YHR100C, P38812); Taz1p (N1NWI7); Cld1p (N1P9W4); Mitochondrial distribution and morphology protein 35 (MDM35, YKL053C-A, O60200); Mitochondrial distribution and morphology protein 10 (MDM10, YAL010C, P18409); Maintenance of mitochondrial morphology protein 1 (MMM1, YLL006W, P41800); Mitochondrial distribution and morphology protein 34 (MDM34, YGL219C, P53083); Phosphatidate cytidylyltransferase, mitochondrial (TAM41, YGR046W, P53230); Protein UPS1, mitochondrial (UPS1, YLR193C, Q05776); Lysophosphatidic acid:oleoyl-CoA acyltransferase 1 (LOA1, YPR139C, Q06508); Mitochondrial distribution and morphology protein 12 (MDM12, YOL009C, Q92328)

Metabolites
Coenzyme A; Glycerol 3-phosphate; Pyrophosphate; LPA(16:0/0:0); Cytidine triphosphate; Palmityl-CoA; Dihydroxyacetone phosphate; Cytidine monophosphate; NADPH; NADP; hexadec-2-enoyl-CoA; palmitoyl-CoA; hydron; water; phosphate; PA(16:0/16:1(9Z)); CL(14:1(9Z)/15:1(11Z)/15:1(11Z)/16:0); 1-MLCL(0:0/16:0/16:0/16:0); 2-MLCL(16:0/16:0/16:0/0:0); CDP-DG(14:1(9Z)/15:1(11Z)); CDP-DG(15:1(11Z)/16:0); PA(14:1(9Z)/15:1(11Z)); PGP(16:0/16:0); PG(16:0/16:0); Glycerone phosphate

Reactions of these enzymes among the pathway's metabolites
1. PA(14:1(9Z)/15:1(11Z)) + Hydrogen Ion + Cytidine triphosphate => Pyrophosphate + CDP-DG(14:1(9Z)/15:1(11Z)); enzyme: Phosphatidate cytidylyltransferase (CDS1), Phosphatidate cytidylyltransferase, mitochondrial (TAM41)
2. CDP-DG(14:1(9Z)/15:1(11Z)) + Glycerol 3-phosphate => PGP(16:0/16:0) + Hydrogen Ion + Cytidine monophosphate; enzyme: CDP-diacylglycerol--glycerol-3-phosphate 3-phosphatidyltransferase (PGS1)
3. PGP(16:0/16:0) + water => phosphate + PG(16:0/16:0); enzyme: Phosphatidylglycerophosphatase GEP4, mitochondrial (GEP4)
4. PG(16:0/16:0) + CDP-DG(15:1(11Z)/16:0) => Cytidine monophosphate + Hydrogen Ion + CL(14:1(9Z)/15:1(11Z)/15:1(11Z)/16:0); enzyme: Cardiolipin synthase (CRD1)
5. CL(14:1(9Z)/15:1(11Z)/15:1(11Z)/16:0) => 1-MLCL(0:0/16:0/16:0/16:0); enzyme: Cld1p (N1P9W4)
6. 2-MLCL(16:0/16:0/16:0/0:0) => CL(14:1(9Z)/15:1(11Z)/15:1(11Z)/16:0); enzyme: Taz1p (N1NWI7)